# Propanoate metabolism - Synechococcus sp. PCC 6312
KEGG pathway syne00640
Organism: Synechococcus sp. PCC 6312 (Prokaryotes > Bacteria > Cyanobacteriota > Synechococcus)
Derived from the reference map by orthology, which does not show that the pathway is active here.
Class: Metabolism > Carbohydrate metabolism

Reactions:
- (Z)-But-2-ene-1,2,3-tricarboxylate <=> (2S,3R)-3-Hydroxybutane-1,2,3-tricarboxylate. (2S,3R)-3-Hydroxybutane-1,2,3-tricarboxylate <=> (Z)-But-2-ene-1,2,3-tricarboxylate + H2O (R04425, EC 4.2.1.99). Catalysed by aconitate hydratase 2 / 2-methylisocitrate dehydratase: Syn6312_2992.
- Propanoyl-CoA <=> Propionyladenylate. Propionyladenylate + CoA <=> AMP + Propanoyl-CoA (R00926, EC 6.2.1.1). Catalysed by acetyl-CoA synthetase: Syn6312_2464.
- Propionyladenylate <=> Propanoate. ATP + Propanoate <=> Diphosphate + Propionyladenylate (R01354, EC 6.2.1.1). Catalysed by acetyl-CoA synthetase: Syn6312_2464.
- Enzyme N6-(dihydrolipoyl)lysine => Enzyme N6-(lipoyl)lysine. Enzyme N6-(dihydrolipoyl)lysine + NAD+ <=> Enzyme N6-(lipoyl)lysine + NADH + H+ (R07618, EC 1.8.1.4). Catalysed by dihydrolipoyl dehydrogenase: Syn6312_2283.
- Propanoate <=> Propanoyl phosphate. ATP + Propanoate <=> ADP + Propanoyl phosphate (R01353, EC 2.7.2.1). Catalysed by acetate kinase: Syn6312_2616.
- 3-Oxopropanoate <=> beta-Alanine. L-Alanine + 3-Oxopropanoate <=> Pyruvate + beta-Alanine (R00907, EC 2.6.1.18). Catalysed by beta-alanine--pyruvate transaminase: Syn6312_2677.
- Acetyl-CoA => Malonyl-CoA. ATP + Acetyl-CoA + HCO3- <=> ADP + Orthophosphate + Malonyl-CoA (R00742, EC 6.4.1.2). Catalysed by acetyl-CoA carboxylase, biotin carboxylase subunit: Syn6312_1221; acetyl-CoA carboxylase carboxyl transferase subunit alpha: Syn6312_1510; acetyl-CoA carboxylase carboxyl transferase subunit beta: Syn6312_3409; acetyl-CoA carboxylase biotin carboxyl carrier protein: Syn6312_3418.
